Pathway: Ribosome - Enterobacter sp. PGRG2
KEGG pathway enj03010
Organism: Enterobacter sp. PGRG2 (Prokaryotes > Bacteria > Enterobacteria > Enterobacter)
Derived from the reference map by orthology, which does not show that the pathway is active here.
Class: Genetic Information Processing > Translation

Genes:
QRD42_02910: 16S ribosomal RNA [K01977]
QRD42_04965: 16S ribosomal RNA [K01977]
QRD42_05550: 16S ribosomal RNA [K01977]
QRD42_06080: 16S ribosomal RNA [K01977]
QRD42_06265: 16S ribosomal RNA [K01977]
QRD42_08890: 16S ribosomal RNA [K01977]
QRD42_19390: 16S ribosomal RNA [K01977]
QRD42_02895: 23S ribosomal RNA [K01980]
QRD42_04975: 23S ribosomal RNA [K01980]
QRD42_05565: 23S ribosomal RNA [K01980]
QRD42_06090: 23S ribosomal RNA [K01980]
QRD42_06280: 23S ribosomal RNA [K01980]
QRD42_08900: 23S ribosomal RNA [K01980]
QRD42_19380: 23S ribosomal RNA [K01980]
rrf (QRD42_02880): (GenBank) 5S ribosomal RNA [K01985]
rrf (QRD42_02890): (GenBank) 5S ribosomal RNA [K01985]
rrf (QRD42_04980): (GenBank) 5S ribosomal RNA [K01985]
rrf (QRD42_05570): (GenBank) 5S ribosomal RNA [K01985]
rrf (QRD42_06095): (GenBank) 5S ribosomal RNA [K01985]
rrf (QRD42_06285): (GenBank) 5S ribosomal RNA [K01985]
rrf (QRD42_08905): (GenBank) 5S ribosomal RNA [K01985]
rrf (QRD42_19375): (GenBank) 5S ribosomal RNA [K01985]
rpsA (QRD42_12275): (GenBank) 30S ribosomal protein S1 [K02945]
rpsB (QRD42_08730): (GenBank) 30S ribosomal protein S2 [K02967]
rpsC (QRD42_03085): (GenBank) 30S ribosomal protein S3 [K02982]
rpsD (QRD42_02995): (GenBank) 30S ribosomal protein S4 [K02986]
rpsE (QRD42_03030): (GenBank) 30S ribosomal protein S5 [K02988]
rpsF (QRD42_07085): (GenBank) 30S ribosomal protein S6 [K02990]
rpsG (QRD42_03225): (GenBank) 30S ribosomal protein S7 [K02992]
rpsH (QRD42_03045): (GenBank) 30S ribosomal protein S8 [K02994]
rpsI (QRD42_02655): (GenBank) 30S ribosomal protein S9 [K02996]
rpsJ (QRD42_03120): (GenBank) 30S ribosomal protein S10 [K02946]
rpsK (QRD42_03000): (GenBank) 30S ribosomal protein S11 [K02948]
rpsL (QRD42_03230): (GenBank) 30S ribosomal protein S12 [K02950]
rpsM (QRD42_03005): (GenBank) 30S ribosomal protein S13 [K02952]
rpsN (QRD42_03050): (GenBank) 30S ribosomal protein S14 [K02954]
rpsO (QRD42_02375): (GenBank) 30S ribosomal protein S15 [K02956]
rpsP (QRD42_19475): (GenBank) 30S ribosomal protein S16 [K02959]
rpsQ (QRD42_03070): (GenBank) 30S ribosomal protein S17 [K02961]
rpsR (QRD42_07095): (GenBank) 30S ribosomal protein S18 [K02963]
rpsS (QRD42_03095): (GenBank) 30S ribosomal protein S19 [K02965]
rpsT (QRD42_07970): (GenBank) 30S ribosomal protein S20 [K02968]
rpsU (QRD42_01885): (GenBank) 30S ribosomal protein S21 [K02970]
rplA (QRD42_06155): (GenBank) 50S ribosomal protein L1 [K02863]
rplB (QRD42_03100): (GenBank) 50S ribosomal protein L2 [K02886]
rplC (QRD42_03115): (GenBank) 50S ribosomal protein L3 [K02906]
rplD (QRD42_03110): (GenBank) 50S ribosomal protein L4 [K02926]
rplE (QRD42_03055): (GenBank) 50S ribosomal protein L5 [K02931]
rplF (QRD42_03040): (GenBank) 50S ribosomal protein L6 [K02933]
rplI (QRD42_07100): (GenBank) 50S ribosomal protein L9 [K02939]
rplJ (QRD42_06160): (GenBank) 50S ribosomal protein L10 [K02864]
rplK (QRD42_06150): (GenBank) 50S ribosomal protein L11 [K02867]
rplL (QRD42_06165): (GenBank) 50S ribosomal protein L7/L12 [K02935]
rplM (QRD42_02660): (GenBank) 50S ribosomal protein L13 [K02871]
rplN (QRD42_03065): (GenBank) 50S ribosomal protein L14 [K02874]
rplO (QRD42_03020): (GenBank) 50S ribosomal protein L15 [K02876]
rplP (QRD42_03080): (GenBank) 50S ribosomal protein L16 [K02878]
rplQ (QRD42_02985): (GenBank) 50S ribosomal protein L17 [K02879]
rplR (QRD42_03035): (GenBank) 50S ribosomal protein L18 [K02881]
rplS (QRD42_19460): (GenBank) 50S ribosomal protein L19 [K02884]
rplT (QRD42_13535): (GenBank) 50S ribosomal protein L20 [K02887]
rplU (QRD42_02475): (GenBank) 50S ribosomal protein L21 [K02888]
rplV (QRD42_03090): (GenBank) 50S ribosomal protein L22 [K02890]
rplW (QRD42_03105): (GenBank) 50S ribosomal protein L23 [K02892]
rplX (QRD42_03060): (GenBank) 50S ribosomal protein L24 [K02895]
rplY (QRD42_18040): (GenBank) 50S ribosomal protein L25 [K02897]
rpmA (QRD42_02470): (GenBank) 50S ribosomal protein L27 [K02899]
rpmB (QRD42_04440): (GenBank) 50S ribosomal protein L28 [K02902]
rpmC (QRD42_03075): (GenBank) 50S ribosomal protein L29 [K02904]
rpmD (QRD42_03025): (GenBank) 50S ribosomal protein L30 [K02907]
rpmE (QRD42_05445): (GenBank) 50S ribosomal protein L31 [K02909]
QRD42_09780: type B 50S ribosomal protein L31 [K02909]
rpmF (QRD42_12950): (GenBank) 50S ribosomal protein L32 [K02911]
rpmG (QRD42_04435): (GenBank) 50S ribosomal protein L33 [K02913]
rpmH (QRD42_04760): (GenBank) 50S ribosomal protein L34 [K02914]
rpmI (QRD42_13530): (GenBank) 50S ribosomal protein L35 [K02916]
rpmJ (QRD42_03010): (GenBank) 50S ribosomal protein L36 [K02919]
ykgO (QRD42_09785): (GenBank) type B 50S ribosomal protein L36 [K02919]
